Eutrema_salsugineum_SEED_model (dengxiao01/model_contorl): genome-scale metabolic model of Eutrema salsugineum
File Esalsugineum-v1.0.sbml in the GitHub repository dengxiao01/model_contorl.

The model has 1121 reactions, 1179 metabolites and 917 genes. Metabolites by compartment: stroma_0 349, cytosol_0 331, mitochondria_0 185, peroxisome_0 118, endoplasmic_Reticulum_0 62, nucleus_0 54, extracellular_0 30, vacuole_0 24, Golgi_0 13, cell_Wall_0 12, mitochondria_IMMem_0 1.
The model file names no subsystems; reactions are grouped by the subsystem or pathway that their identifiers have in BiGG, VMH, KEGG or MetaCyc, so a group may be only a fragment of its pathway.

Subsystems (reactions, genes):
- Transport: 248, 64
- Reactions with no subsystem: 59, 50
- Pyrimidine metabolism: 59, 32
- Purine metabolism: 46, 42
- Glycolysis / Gluconeogenesis: 45, 89
- Phenylpropanoid biosynthesis: 32, 24
- Cysteine and methionine metabolism: 25, 42
- Arginine and proline metabolism: 25, 16
- Fatty acid biosynthesis: 25, 21
- Glycine, serine and threonine metabolism: 24, 31
- Terpenoid backbone biosynthesis: 24, 27
- Nicotinate and nicotinamide metabolism: 22, 21
- Alanine, aspartate and glutamate metabolism: 21, 34
- Ubiquinone and other terpenoid-quinone biosynthesis: 21, 37
- Phenylalanine, tyrosine and tryptophan biosynthesis: 18, 30
- Exchange and demand reactions: 18, 0
- Pentose phosphate pathway: 17, 30
- Citrate cycle (TCA cycle): 16, 29
- Glyoxylate and dicarboxylate metabolism: 15, 25
- Riboflavin metabolism: 15, 12
- Vitamin B6 metabolism: 14, 3
- One carbon pool by folate: 14, 18
- Folate biosynthesis: 14, 11
- superpathway of fatty acid biosynthesis II (plant): 12, 8
- Thiamine metabolism: 11, 7
- Starch and sucrose metabolism: 10, 34
- Histidine metabolism: 10, 10
- Pantothenate and CoA biosynthesis: 9, 9
- long-chain fatty acid activation: 9, 10
- Valine, leucine and isoleucine degradation: 9, 5
- Valine, leucine and isoleucine biosynthesis: 8, 15
- Carbon fixation in photosynthetic organisms: 7, 16
- Glutathione metabolism: 7, 4
- Phenylalanine metabolism: 7, 20
- Pyruvate metabolism: 6, 8
- suberin monomers biosynthesis: 6, 5
- C4 photosynthetic carbon assimilation cycle, NADP-ME type: 6, 0
- Cutin, suberine and wax biosynthesis: 6, 4
- fatty acid elongation -- saturated: 6, 3
- (aminomethyl)phosphonate degradation: 5, 10
- Lysine biosynthesis: 5, 9
- oleate biosynthesis I (plants): 5, 16
- oxygenic photosynthesis: 5, 35
- superpathway of acetyl-CoA biosynthesis: 5, 7
- Pentose and glucuronate interconversions: 4, 10
- Sulfur metabolism: 4, 4
- Flavonoid biosynthesis: 4, 3
- C4 photosynthetic carbon assimilation cycle, NAD-ME type: 4, 0
- 2-oxoisovalerate decarboxylation to isobutanoyl-CoA: 4, 7
- ubiquinol-9 biosynthesis (prokaryotic): 4, 2
- superpathway of branched chain amino acid biosynthesis: 4, 2
- NAD/NADH phosphorylation and dephosphorylation: 3, 2
- Nitrogen metabolism: 3, 4
- Cyanoamino acid metabolism: 3, 2
- Biotin metabolism: 3, 2
- ophiobolin F biosynthesis: 3, 3
- octane oxidation: 3, 10
- fatty acid salvage: 3, 10
- heterolactic fermentation: 3, 3
- phytyl diphosphate biosynthesis: 3, 1
- cis-vaccenate biosynthesis: 3, 4
- 2-oxoglutarate decarboxylation to succinyl-CoA: 3, 7
- L-methionine biosynthesis I: 3, 3
- ubiquinol-9 biosynthesis (eukaryotic): 3, 2
- chlorophyll a biosynthesis II: 3, 1
- monolignol glucosides biosynthesis: 3, 3
- gamma-linolenate biosynthesis II (animals): 3, 10
- molybdenum cofactor biosynthesis: 3, 2
- thioredoxin pathway: 3, 3
- C4 photosynthetic carbon assimilation cycle, PEPCK type: 3, 0
- itaconate biosynthesis I: 3, 0
- Fatty Acid Degradation: 2, 4
- Glycerophospholipid metabolism: 2, 3
- Amino sugar and nucleotide sugar metabolism: 2, 4
- Galactose metabolism: 2, 8
- Ascorbate and aldarate metabolism: 2, 4
- Fructose and mannose metabolism: 2, 4
- biotin biosynthesis I: 2, 6
- superpathway of purine nucleotides de novo biosynthesis II: 2, 4
- pyrimidine deoxyribonucleotides de novo biosynthesis III: 2, 4
- L-methionine biosynthesis II (plants): 2, 3
- superpathway of ammonia assimilation (plants): 2, 2
- pyridoxal 5'-phosphate biosynthesis II: 2, 3
- phylloquinol biosynthesis: 2, 2
- cutin biosynthesis: 2, 1
- thiazole biosynthesis III (eukaryotes): 2, 1
- assimilatory sulfate reduction II: 2, 1
- ribose phosphorylation: 2, 2
- sucrose degradation II (sucrose synthase): 2, 5
- pyruvate fermentation to ethanol II: 1, 2
- superpathway of chorismate metabolism: 1, 2
- S-methyl-L-methionine cycle: 1, 1
- Fatty acid elongation: 1, 2
- N-glucosylnicotinate metabolism: 1, 0
- Synthesis and degradation of ketone bodies: 1, 1
- Tyrosine metabolism: 1, 1
- L-lysine biosynthesis I: 1, 2
- beta-Alanine metabolism: 1, 1
- ATP biosynthesis: 1, 8
- superpathway of histidine, purine, and pyrimidine biosynthesis: 1, 1
- sporopollenin precursors biosynthesis: 1, 2
- Biosynthesis of unsaturated fatty acids: 1, 2
- glycerol-3-phosphate to cytochrome bo oxidase electron transfer: 1, 1
- L-methionine salvage from L-homocysteine: 1, 3
- aerobic respiration I (cytochrome c): 1, 12
- superpathway of cytosolic glycolysis (plants), pyruvate dehydrogenase and TCA cycle: 1, 7
- nitrate reduction II (assimilatory): 1, 1
- mannitol degradation II: 1, 3
- mixed acid fermentation: 1, 5
- plastoquinol-9 biosynthesis I: 1, 1
- UDP-beta-L-arabinose biosynthesis II (from beta-L-arabinose): 1, 2
- luteolin biosynthesis: 1, 2
- pyridine nucleotide cycling (plants): 1, 2
- methylerythritol phosphate pathway II: 1, 1
- 5'-deoxyadenosine degradation I: 1, 0

Biomass reaction Plant Leaf Core auto biomass: 30 H2O [cytosol_0] + 30.027 ATP [cytosol_0] + 0.0003 NAD [cytosol_0] + 0.00015 NADH [cytosol_0] + 0.0001 NADPH [cytosol_0] + 0.00013 NADP [cytosol_0] + 0.000136 CoA [cytosol_0] + 0.0001 FAD [cytosol_0] + 0.0001 Pyridoxal phosphate [cytosol_0] + 0.000543 S-Adenosyl-L-methionine [cytosol_0] + 0.13 L-Glutamate [cytosol_0] + 0.0757 Oxaloacetate [cytosol_0] + 0.15 Glycine [cytosol_0] + 0.161 L-Alanine [cytosol_0] + 0.026 GTP [cytosol_0] + 0.096 L-Lysine [cytosol_0] + 0.098 L-Aspartate [cytosol_0] + 0.0001 FMN [cytosol_0] + 0.11 L-Arginine [cytosol_0] + 0.026 CTP [cytosol_0] + 0.071 L-Glutamine [cytosol_0] + 0.1 L-Serine [cytosol_0] + 0.0001 TPP [cytosol_0] + 0.049 L-Methionine [cytosol_0] + 0.027 UTP [cytosol_0] + 0.024 L-Tryptophan [cytosol_0] + 0.074 L-Phenylalanine [cytosol_0] + 0.049 L-Tyrosine [cytosol_0] + 0.13 Glycerol-3-phosphate [cytosol_0] + 0.029 L-Cysteine [cytosol_0] + 0.0001 Tetrahydrofolate [cytosol_0] + 0.21 Cl- [cytosol_0] + 0.0001 BIOT [cytosol_0] + 0.172 L-Leucine [cytosol_0] + 0.03 dATP [cytosol_0] + 0.038 L-Histidine [cytosol_0] + 0.0001 5-10-Methylenetetrahydrofolate [cytosol_0] + 0.096 L-Proline [cytosol_0] + 0.037 L-Malate [cytosol_0] + 0.056 L-Asparagine [cytosol_0] + 0.013 Citrate [cytosol_0] + 0.127 L-Valine [cytosol_0] + 0.039 L-Lactate [cytosol_0] + 0.096 L-Threonine [cytosol_0] + 0.766 UDP-xylose [cytosol_0] + 0.0001 10-Formyltetrahydrofolate [cytosol_0] + 0.307 K+ [cytosol_0] + 0.329 Palmitate [cytosol_0] + 0.026 dGTP [cytosol_0] + 0.083 L-Isoleucine [cytosol_0] + 0.086 cis-Aconitate [cytosol_0] + 0.0001 5-Methyltetrahydrofolate [cytosol_0] + 0.0001 5-10-Methenyltetrahydrofolate [cytosol_0] + 0.026 dCTP [cytosol_0] + 0.03 TTP [cytosol_0] + 0.015 Oleate [cytosol_0] + 0.55 4-Coumarate [cytosol_0] + 0.001 Phosphopantetheine [cytosol_0] + 0.076 Ferulate [cytosol_0] + 0.011 ocdca [cytosol_0] + 0.0001 5-Formyltetrahydrofolate [cytosol_0] + 0.000975 Phytonadiol [stroma_0] + 0.0377 beta-D-Ribofuranose [cytosol_0] + 0.000155 Plastoquinol-9 [cytosol_0] + 1.59 ALPHA-D-GLUCOSE [cytosol_0] + 0.0001 2,3-dimethoxy-5-methyl-6-[(2E,6E,10E,14E,18E,22E,26E,30E)-3,7,11,15,19,23,27,31,35-nonamethylhexatriaconta-2,6,10,14,18,22,26,30,34-nonaen-1-yl]benzene-1,4-diol [cytosol_0] + 0.2271 FRUCTOSE [cytosol_0] => 30 ADP [cytosol_0] + 30 Phosphate [cytosol_0] + 0.218 PPi [cytosol_0] + 0.766 UDP [cytosol_0] + 30 H+ [cytosol_0] + Biomass [cytosol_0]

Biomass reaction Plant Leaf auto biomass: 30 H2O [cytosol_0] + 30.027 ATP [cytosol_0] + 0.0003 NAD [cytosol_0] + 0.00015 NADH [cytosol_0] + 0.0001 NADPH [cytosol_0] + 0.00013 NADP [cytosol_0] + 0.000136 CoA [cytosol_0] + 0.0001 FAD [cytosol_0] + 0.0001 Pyridoxal phosphate [cytosol_0] + 0.000543 S-Adenosyl-L-methionine [cytosol_0] + 0.13 L-Glutamate [cytosol_0] + 0.0757 Oxaloacetate [cytosol_0] + 0.15 Glycine [cytosol_0] + 0.161 L-Alanine [cytosol_0] + 0.026 GTP [cytosol_0] + 0.096 L-Lysine [cytosol_0] + 0.098 L-Aspartate [cytosol_0] + 0.0001 FMN [cytosol_0] + 0.11 L-Arginine [cytosol_0] + 0.026 CTP [cytosol_0] + 0.071 L-Glutamine [cytosol_0] + 0.1 L-Serine [cytosol_0] + 0.0001 TPP [cytosol_0] + 0.0066 L-Ascorbate [cytosol_0] + 0.049 L-Methionine [cytosol_0] + 0.027 UTP [cytosol_0] + 0.024 L-Tryptophan [cytosol_0] + 0.074 L-Phenylalanine [cytosol_0] + 0.049 L-Tyrosine [cytosol_0] + 0.13 Glycerol-3-phosphate [cytosol_0] + 0.029 L-Cysteine [cytosol_0] + 0.0001 Tetrahydrofolate [cytosol_0] + 0.21 Cl- [cytosol_0] + 0.0001 BIOT [cytosol_0] + 0.172 L-Leucine [cytosol_0] + 0.03 dATP [cytosol_0] + 0.038 L-Histidine [cytosol_0] + 0.0001 5-10-Methylenetetrahydrofolate [cytosol_0] + 0.096 L-Proline [cytosol_0] + 0.037 L-Malate [cytosol_0] + 0.056 L-Asparagine [cytosol_0] + 0.013 Citrate [cytosol_0] + 0.127 L-Valine [cytosol_0] + 0.039 L-Lactate [cytosol_0] + 0.096 L-Threonine [cytosol_0] + 0.766 UDP-xylose [cytosol_0] + 0.0001 10-Formyltetrahydrofolate [cytosol_0] + 0.307 K+ [cytosol_0] + 0.329 Palmitate [cytosol_0] + 0.026 dGTP [cytosol_0] + 0.083 L-Isoleucine [cytosol_0] + 0.086 cis-Aconitate [cytosol_0] + 0.0001 5-Methyltetrahydrofolate [cytosol_0] + 0.0001 5-10-Methenyltetrahydrofolate [cytosol_0] + 0.026 dCTP [cytosol_0] + 0.03 TTP [cytosol_0] + 0.015 Oleate [cytosol_0] + 0.55 4-Coumarate [cytosol_0] + 0.001 Phosphopantetheine [cytosol_0] + 0.076 Ferulate [cytosol_0] + 0.011 ocdca [cytosol_0] + 0.0026 beta-Carotene [cytosol_0] + 0.00033 Vitamin E [cytosol_0] + 0.0001 5-Formyltetrahydrofolate [cytosol_0] + 0.000975 Phytonadiol [stroma_0] + 0.0377 beta-D-Ribofuranose [cytosol_0] + 0.000155 Plastoquinol-9 [cytosol_0] + 1.59 ALPHA-D-GLUCOSE [cytosol_0] + 0.0001 2,3-dimethoxy-5-methyl-6-[(2E,6E,10E,14E,18E,22E,26E,30E)-3,7,11,15,19,23,27,31,35-nonamethylhexatriaconta-2,6,10,14,18,22,26,30,34-nonaen-1-yl]benzene-1,4-diol [cytosol_0] + 0.2271 FRUCTOSE [cytosol_0] => 30 ADP [cytosol_0] + 30 Phosphate [cytosol_0] + 0.218 PPi [cytosol_0] + 0.766 UDP [cytosol_0] + 30 H+ [cytosol_0] + Biomass [cytosol_0]